Cardiolipin Biosynthesis CL(15:0/15:1(9Z)/16:1(9Z)/24:1(11Z)) (SMP0010824, PW011682)

Organism: Saccharomyces cerevisiae
Category: Metabolic

Description:
The biosynthesis of cardiolipin (CL) begins in the endoplasmic reticulum. Glycerone phosphate interacts with an NADPH resulting in the release of NADP and glycerol 3-phosphate. Glycerol 3-phosphate reacts with glycerol-3-phosphate O-acyltransferase resulting in the release of 1-acyl-sn-glycerol 3-phosphate (lysophosphatidic acid or LysoPA). The resulting compound reacts with an acyl-CoA via lysophosphatidate acyltransferase, resulting in the release of a phosphatidic acid (PA or 1,2-diacyl-sn-glycerol 3-phosphate). Phosphatidic acid is transported to the mitochondrial outer membrane. Once in, it gets transported into the mitochondrial inner membrane. The phosphatidic acid reacts with cytidine triphosphate through a phosphatidate cytidyltransferase resulting in the release of a CDP-diacylglycerol (CDP-DG). The resulting compound reacts with a glycerol 3-phosphate through a CDP-diacylglycerol-glycerol-3-phosphate 3-phosphatidyltransferase resulting in the release of cytidine monophosphate and phosphatidylglycerophosphate (PGP). PGP reacts with phosphatidylglycerophosphatase GEP4 resulting in the release of phosphatidylglycerol (PG). PG reacts with a CDP-DG through a cardiolipin synthase resulting in the release of CL and cytidine monophosphate. Cardiolipin remodelling begins with the removal of an acyl chain to form 1-monolysocardiolipin (1-MLCL) via the lipase Cld1p. This is followed by the enzyme Taz1p transferring an acyl chain from a phospholipid (e.g. phosphatidylcholine) to reform cardiolipin.

Proteins:
Glycerol-3-phosphate O-acyltransferase 2 (GPT2, P36148); Glycerol-3-phosphate O-acyltransferase 1 (SCT1, P32784); acyl-CoA:lyso-phospholipid acyltransferase (ALE1, Q08548); Probable 1-acyl-sn-glycerol-3-phosphate acyltransferase (SLC1, P33333); Lipase 4 (TGL4, P36165); Lysophosphatidic acid:oleoyl-CoA acyltransferase 1 (LOA1, Q06508); Lipase 5 (TGL5, Q12043); CDP-diacylglycerol--glycerol-3-phosphate 3-phosphatidyltransferase (PGS1, P25578); Phosphatidate cytidylyltransferase, mitochondrial (TAM41, P53230); Phosphatidylglycerophosphatase GEP4, mitochondrial (GEP4, P38812); Protein UPS1, mitochondrial (UPS1, Q05776); Mitochondrial distribution and morphology protein 34 (MDM34, P53083); Phosphatidate cytidylyltransferase (CDS1, P38221); Mitochondrial distribution and morphology protein 35 (MDM35, O60200); Maintenance of mitochondrial morphology protein 1 (MMM1, P41800); Mitochondrial distribution and morphology protein 10 (MDM10, P18409); Mitochondrial distribution and morphology protein 12 (MDM12, Q92328); Cardiolipin synthase (CMP-forming) (CRD1, Q07560); lipase Cldp1 (CENPK1137D_3078, N1P9W4); transacylase Taz1p (CENPK1137D_1833, N1NWI7)

Metabolites:
(2E)-Hexadecenoyl-CoA; 1-MLCL(0:0/15:0/15:1(9Z)/16:1(9Z)); 1-palmitoylglycerol 3-phosphate; 2-MLCL(15:0/15:1(9Z)/16:1(9Z)/0:0); CDP-DG(15:0/15:1(9Z)); CDP-DG(16:1(9Z)/24:1(11Z)); CL(15:0/15:1(9Z)/16:1(9Z)/24:1(11Z)); Coenzyme A; Cytidine monophosphate; Cytidine triphosphate; Glycerol 3-phosphate; Glycerone phosphate; Hydrogen Ion; NADP; NADPH; PA(15:0/15:1(9Z)); PG(15:0/15:1(9Z)); PGP(15:0/15:1(9Z)); Palmityl-CoA; Phosphate; Pyrophosphate; Water

Steps:
1. Hydrogen Ion + Glycerone phosphate + NADPH => NADP + Glycerol 3-phosphate
2. (2E)-Hexadecenoyl-CoA + Glycerol 3-phosphate => Coenzyme A + 1-palmitoylglycerol 3-phosphate; enzyme: Glycerol-3-phosphate O-acyltransferase (GPT2, SCT1)
3. Palmityl-CoA + 1-palmitoylglycerol 3-phosphate => Coenzyme A + PA(15:0/15:1(9Z)); enzyme: oleoyl-CoA: lysophosphatidate acyltransferase (LOA1, ALE1, TGL4, SLC1, TGL5)
4. Transport: PA(15:0/15:1(9Z)) [Mitochondrial Outer Membrane] => PA(15:0/15:1(9Z)) [Inner Membrane]; transporter: Ups1/Mdm35p heterodimer (UPS1, MDM35)
5. Transport: PA(15:0/15:1(9Z)) [Endoplasmic Reticulum] => PA(15:0/15:1(9Z)) [Mitochondrial Outer Membrane]; transporter: ERMES COMPLEX (MMM1, MDM12, MDM10, MDM34)
6. PA(15:0/15:1(9Z)) + Cytidine triphosphate + Hydrogen Ion => CDP-DG(15:0/15:1(9Z)) + Pyrophosphate; enzyme: Phosphatidate cytidylyltransferase (CDS1, TAM41); EC 2.7.7.41
7. CDP-DG(15:0/15:1(9Z)) + Glycerol 3-phosphate => PGP(15:0/15:1(9Z)) + Cytidine monophosphate + Hydrogen Ion; enzyme: CDP-diacylglycerol--glycerol-3-phosphate 3-phosphatidyltransferase (PGS1); EC 2.7.8.5
8. PGP(15:0/15:1(9Z)) + Water => PG(15:0/15:1(9Z)) + Phosphate; enzyme: Phosphatidylglycerophosphatase GEP4, mitochondrial (GEP4); EC 3.1.3.27
9. PG(15:0/15:1(9Z)) + CDP-DG(16:1(9Z)/24:1(11Z)) => Cytidine monophosphate + Hydrogen Ion + CL(15:0/15:1(9Z)/16:1(9Z)/24:1(11Z)); enzyme: Cardiolipin synthase (CMP-forming) (CRD1); EC 2.7.8.41
10. CL(15:0/15:1(9Z)/16:1(9Z)/24:1(11Z)) => CL(15:0/15:1(9Z)/16:1(9Z)/24:1(11Z)) (the change is not specified)
11. CL(15:0/15:1(9Z)/16:1(9Z)/24:1(11Z)) => 1-MLCL(0:0/15:0/15:1(9Z)/16:1(9Z)); enzyme: lipase Cldp1 (CENPK1137D_3078)
12. 1-MLCL(0:0/15:0/15:1(9Z)/16:1(9Z)) => 2-MLCL(15:0/15:1(9Z)/16:1(9Z)/0:0)
13. 2-MLCL(15:0/15:1(9Z)/16:1(9Z)/0:0) => 2-MLCL(15:0/15:1(9Z)/16:1(9Z)/0:0) (the change is not specified)
14. 2-MLCL(15:0/15:1(9Z)/16:1(9Z)/0:0) => CL(15:0/15:1(9Z)/16:1(9Z)/24:1(11Z)); enzyme: transacylase Taz1p (CENPK1137D_1833)